One subsystem of Acidaminococcus intestini RyC MR95 (petemeng/metagenomics-best-practices), a genome-scale metabolic model of Acidaminococcus intestini: 27 reactions and 33 genes.
The model file names no subsystems; reactions are grouped by the subsystem or pathway that their identifiers have in BiGG, VMH, KEGG or MetaCyc, so a group may be only a fragment of its pathway.

reaction | equation | compartment | EC | gene rule | PMID
arabinose-5-phosphate isomerase | D-ribulose 5-phosphate(2-) <-> D-Arabinose 5-phosphate | cytosol | 5.3.1.13 | 568816.8.peg.622 | -
N-Acetylglucosamine-6-Phosphate Deacetylase | N-acetyl-D-glucosamine 6-phosphate(2-) + H2O -> Acetate + D-Glucosamine 6-phosphate | cytosol | 3.5.1.25 | 568816.8.peg.2275 | -
alcohol dehydrogenase (glycerol) | D-Glyceraldehyde + H+ + NADH <-> Glycerol + NAD+ | cytosol | 1.1.1.1 | 568816.8.peg.45 or 568816.8.peg.1036 | -
alcohol dehydrogenase (butanol) | butanol + NAD+ <-> Butanal + H+ + NADH | cytosol | 1.1.1.- | 568816.8.peg.480 or 568816.8.peg.1725 or 568816.8.peg.2332 or 568816.8.peg.1994 or 568816.8.peg.2330 | -
Aldehyde Dehydrogenase (Acetaldehyde, NAD) | Acetaldehyde + H2O + NAD+ -> Acetate + 2 H+ + NADH | cytosol | 1.2.1.3, 1.2.1.5 | 568816.8.peg.2333 | -
N-Acetyl-D-Mannosamine Kinase | N-acetyl-D-mannosamine + ATP -> N-acetyl-D-mannosamine 6-phosphate(2-) + ADP + H+ | cytosol | 2.7.1.60 | 568816.8.peg.417 | -
fructose-1-phosphate kinase | ATP + D-Fructose 1-phosphate -> ADP + D-Fructose 1,6-bisphosphate + H+ | cytosol | 2.7.1.56 | 568816.8.peg.1411 | -
glycerol-3-phosphate dehydrogenase (NADP) | Glycerol 3-phosphate + NADP+ -> Dihydroxyacetone phosphate + H+ + NADPH | cytosol | 1.1.1.94 | 568816.8.peg.1143 | -
Alkaline Phosphatase | Dihydroxyacetone phosphate + H2O -> glycerone + phosphate | cytosol | 3.1.3.1 | 568816.8.peg.866 | -
galactarate dehydratase | D-Galactarate -> 5-Dehydro-4-deoxy-D-glucarate + H2O | cytosol | 4.2.1.42 | 568816.8.peg.1521 | -
glucarate dehydratase | D-glucarate(2-) -> 5-Dehydro-4-deoxy-D-glucarate + H2O | cytosol | 4.2.1.40 | 568816.8.peg.1553 | -
Lactaldehyde Dehydrogenase | H2O + (S)-lactaldehyde + NAD+ -> 2 H+ + L-lactate + NADH | cytosol | 1.2.1.22 | 568816.8.peg.714 | -
malate decarboxylating oxidoreductase (decarboxylating) | D-Malate + NAD+ -> CO2 + NADH + Pyruvate | cytosol | 1.1.1.83 | 568816.8.peg.550 and 568816.8.peg.550 | -
methylisocitrate lyase | (2S,3R)-3-hydroxybutane-1,2,3-tricarboxylate <-> Pyruvate + Succinate | cytosol | 4.1.3.30 | 568816.8.peg.41 | -
2-Oxobutanoate formate lyase | 2-Oxobutanoate + CoA -> Formate + Propanoyl-CoA | cytosol | 2.3.1.54 | 568816.8.peg.2000 | -
Phosphate acetyltransferase | phosphate + Propanoyl-CoA -> CoA + Propanoyl phosphate | cytosol | 2.3.1.8 | 568816.8.peg.2016 | -
Propionate kinase | ADP + Propanoyl phosphate <-> ATP + Propionate | cytosol | 2.7.2.1 | 568816.8.peg.1611 | -
Phosphofructokinase | ATP + D-Tagatose 6-phosphate -> ADP + H+ + D-Tagatose 1,6-biphosphate | cytosol | 2.7.1.11 | 568816.8.peg.2189 or 568816.8.peg.1411 | -
Phosphoglycolate Phosphatase | 2-phosphonatoglycolate(3-) + H2O -> glycolate + phosphate | cytosol | 3.1.3.18 | 568816.8.peg.1988 or 568816.8.peg.1649 | -
Glycolate oxidase | glycolate + Ubiquinone-8 -> glyoxylate + Ubiquinol-8 | cytosol | 1.1.3.15 | 568816.8.peg.225 | -
Glycolate oxidase | glycolate + Menaquinone 8 -> glyoxylate + Menaquinol 8 | cytosol | 1.1.3.15 | 568816.8.peg.225 | -
Glycolate oxidase | 2-Demethylmenaquinone 8 + glycolate -> 2-Demethylmenaquinol 8 + glyoxylate | cytosol | 1.1.3.15 | 568816.8.peg.225 | -
Phosphoglucomutase | D-Glucose 1-phosphate <-> D-Glucose 6-phosphate | cytosol | 5.4.2.2, 5.4.2.5, 5.4.2.8 | - | -
Phosphomannomutase | D-Mannose 1-phosphate <-> D-Mannose 6-phosphate | cytosol | 5.4.2.8 | 568816.8.peg.2319 | -
Phosphopentomutase | alpha-D-Ribose 1-phosphate <-> alpha-D-Ribose 5-phosphate | cytosol | 5.4.2.-, 5.4.2.2, 5.4.2.7 | 568816.8.peg.370 | -
L(+)-tartrate dehydratase | L-tartrate -> H2O + Oxaloacetate | cytosol | 4.2.1.32 | 568816.8.peg.902 or 568816.8.peg.901 | -
UDPglucose 4-Epimerase | UDPglucose <-> UDP-D-galactose(2-) | cytosol | 5.1.3.2 | 568816.8.peg.1115 or 568816.8.peg.2318 or 568816.8.peg.2403 | -

Subsystem: Alternate Carbon Metabolism